One subsystem of filtered-Reactions.tbl (DriesClose/Validation-PaRMMoSaHN), a genome-scale metabolic model of an organism or community that the file does not name: 15 reactions and 4 genes.

1. Adenosine:phosphate alpha-D-ribosyltransferase, EC 2.4.2.1
   Phosphate + Adenosine <-> Adenine + Ribose 1-phosphate  (cytosol)
   Genes: NOEMGP_01400

2. AMP:diphosphate phospho-D-ribosyltransferase, EC 2.4.2.7
   PRPP + Adenine -> H+ + AMP + PPi  (cytosol)
   Genes: NOEMGP_18000

3. Deoxyadenosine:orthophosphate ribosyltransferase, EC 2.4.2.1
   Phosphate + Deoxyadenosine <-> Adenine + deoxyribose-1-phosphate  (cytosol)
   Genes: NOEMGP_01400

4. Deoxyguanosine:orthophosphate ribosyltransferase, EC 2.4.2.2, 2.4.2.4
   Phosphate + Deoxyguanosine <-> Guanine + deoxyribose-1-phosphate  (cytosol)
   Genes: NOEMGP_01400 or NOEMGP_05580

5. GMP:diphosphate 5-phospho-alpha-D-ribosyltransferase, EC 2.4.2.22
   PRPP + Guanine -> H+ + PPi + GMP  (cytosol)
   Genes: NOEMGP_08890 or NOEMGP_18000

6. guanosine:phosphate alpha-D-ribosyltransferase, EC 2.4.2.1
   Phosphate + Guanosine <-> Ribose 1-phosphate + Guanine  (cytosol)
   Genes: NOEMGP_01400

7. inosine:phosphate alpha-D-ribosyltransferase, EC 2.4.2.1
   Phosphate + Inosine <-> Ribose 1-phosphate + HYXN  (cytosol)
   Genes: NOEMGP_01400

8. Deoxyinosine:orthophosphate ribosyltransferase, EC 2.4.2.2, 2.4.2.4
   Phosphate + Deoxyinosine <-> HYXN + deoxyribose-1-phosphate  (cytosol)
   Genes: NOEMGP_01400 or NOEMGP_05580

9. deoxyuridine:orthophosphate 2-deoxy-D-ribosyltransferase, EC 2.4.2.2, 2.4.2.4
   Phosphate + Deoxyuridine <-> Uracil + deoxyribose-1-phosphate  (cytosol)
   Genes: NOEMGP_01400 or NOEMGP_05580

10. purine-nucleoside:phosphate ribosyltransferase, EC 2.4.2.1
   Phosphate + Nebularine <-> Ribose 1-phosphate + Purine  (cytosol)
   Genes: NOEMGP_01400

11. N-Ribosylnicotinamide:orthophosphate ribosyltransferase, EC 2.4.2.1
   Phosphate + N-Ribosylnicotinamide -> H+ + Ribose 1-phosphate + Nicotinamide  (cytosol)
   Genes: NOEMGP_01400

12. Nicotinate D-ribonucleoside:orthophosphate ribosyltransferase, EC 2.4.2.1
   Phosphate + Nicotinate D-ribonucleoside -> H+ + Ribose 1-phosphate + Niacin  (cytosol)
   Genes: NOEMGP_01400

13. Xanthosine:orthophosphate ribosyltransferase, EC 2.4.2.1
   Phosphate + Xanthosine -> Ribose 1-phosphate + XAN  (cytosol)
   Genes: NOEMGP_01400

14. 1-(5'-Phosphoribosyl)-5-amino-4-imidazolecarboxamide:pyrophosphate phosphoribosyltransferase, EC 2.4.2.7
   PRPP + 5-Amino-4-imidazolecarboxyamide -> H+ + PPi + AICAR  (cytosol)
   Genes: NOEMGP_18000

15. adenine phosphoribosyltransferase, EC 2.4.2.7
   H+ + PPi + AICAR <-> PRPP + C04051  (cytosol)
   Genes: NOEMGP_18000

Subsystem: adenine and adenosine salvage I